CP015225 (sDiegoMart/coralme): Reactions with no subsystem
Organism: an organism or community that the file does not name
117 reactions and 108 genes.

- ATP + AMP -> 2 ADP in the cytosol. ADK1irr (EC 2.7.4.3), encoded by G_PA14_16700.
- NADP+ + D-Glucose 6-phosphate -> H+ + NADPH + 6-phospho-D-glucono-1,5-lactone in the cytosol. G6PDH2rirr (EC 1.1.1.49, 1.1.1.363), encoded by G_PA14_23070.
- 2 Reduced glutathione + Glutaredoxin (oxidized) -> Oxidized glutathione + Glutaredoxin (reduced) in the cytosol. Glutaredoxin reductase (EC 1.8.4.2), encoded by G_PA14_67740. MetaNetX MNXR100431.
- H2O + NAD+ + L-Leucine -> Ammonium + H+ + NADH + 4-Methyl-2-oxopentanoate in the cytosol. LLEUDrirr (EC 1.4.1.9), encoded by G_PA14_19870.
- ATP + Alpha-D-Ribose 5-phosphate -> H+ + AMP + 5-Phospho-alpha-D-ribose 1-diphosphate in the cytosol. PRPPSirr (EC 2.7.6.1), encoded by G_PA14_61770.
- ATP + Lipid A Disaccharide <-> ADP + H+ + Pseudomonas aeruginosa Lipid A precursor in the cytosol. TDSK_PA (EC 2.7.1.130), encoded by G_PA14_25510.
- 2 Dodecanoyl-ACP (n-C12:0ACP) + Pseudomonas aeruginosa Lipid A precursor <-> 2 Acyl carrier protein + 2,3,2'3'-Tetrakis(beta-hydroxymyristoyl)-D-glucosaminyl-1,6-beta-D-glucosamine 1,4'-bisphosphate in the cytosol. Pseudomonas lipid A reaction 2 (EC 2.3.1.241), encoded by G_PA14_00120 or G_PA14_22050.
- 2,3,2'3'-Tetrakis(beta-hydroxymyristoyl)-D-glucosaminyl-1,6-beta-D-glucosamine 1,4'-bisphosphate + CMP-3-deoxy-D-manno-octulosonate <-> H+ + CMP + Pseudomonas aeruginosa KDO-lipidA in the cytosol. 3-deoxy-D-manno-octulosonic acid transferase (EC 2.4.99.13, 2.4.99.14, 2.4.99.15, 2.4.99.12), encoded by G_PA14_65960.
- CMP-3-deoxy-D-manno-octulosonate + Pseudomonas aeruginosa KDO-lipidA <-> H+ + CMP + Pseudomonas aeruginosa KDO2-lipidA in the cytosol. 3-deoxy-D-manno-octulosonic acid transferase (EC 2.4.99.13, 2.4.99.14, 2.4.99.15, 2.4.99.12), encoded by G_PA14_65960.
- 2 H+ + ADP-L-glycero-D-manno-heptose + Pseudomonas aeruginosa KDO2-lipidA -> ADP + PA core1 - lipidA in the cytosol. rPY00222, encoded by G_PA14_66240.
- 2 H+ + ADP-L-glycero-D-manno-heptose + PA core1 - lipidA -> ADP + PA core2 - lipidA in the cytosol. rPY00221, encoded by G_PA14_66250.
- UDPgalactose + PA core2 - lipidA -> UDP + PA core3 - lipidA in the cytosol. alpha 1,3-glucosyltransferase (EC 2.4.1.-), encoded by G_PA14_66230.
- 3 UDPglucose + PA core3 - lipidA -> 3 UDP + PA core4 - lipidA in the cytosol. alpha 1,3-glucosyltransferase (EC 2.4.1.-), encoded by G_PA14_66230.
- 2 DTDP-L-rhamnose + PA core4 - lipidA -> 2 DTDP + PA core5 - lipidA in the cytosol. L-rhamnotransferase, no gene assigned.
- UDPglucose + PA core5 - lipidA -> UDP + PA core6 - lipidA in the cytosol. b-D-glucosyltransferase (EC 2.4.1.-), encoded by G_PA14_66230.
- 3 ATP + PA core6 - lipidA -> 3 ADP + 3 H+ + PA core7 - lipidA in the cytosol. Pseudomonas aeruginosa LPS lumped 2,4,and 6 heptokinases (EC 2.7.1.-), encoded by G_PA14_66220 and G_PA14_66210.
- L-Alanine + Carbamoyl phosphate + PA core7 - lipidA -> Phosphate + H2O + Pseudomonas aeruginosa LPS core + KDO2-lipidA in the cytosol. Pseudomonas aeruginosa LPS lumped L-ala and CONH2 addition reaction, no gene assigned.
- rha4glcnacppund + Pseudomonas aeruginosa LPS core + KDO2-lipidA -> Undecaprenyl diphosphate + Pseudomonas aeruginosa A-band lipopolysaccharide in the cytosol. Pseudomonas aeruginosa LPS A-band synthesis, no gene assigned.
- Undecaprenyl-diphospho-N-acetylmuramoyl-(N-acetylglucosamine)-L-ala-D-glu-meso-2,6-diaminopimeloyl-D-ala-D-ala <-> Undecaprenyl diphosphate + peptido_pa in the cytosol. Peptidoglycan subunit synthesis (EC 2.4.1.129), encoded by G_PA14_12060 or G_PA14_57425 or G_PA14_62200.
- peptido_pa + Prenol-45n teichoic acid <-> Undecaprenyl phosphate + glycerol teichoic acid (n=45), linked, unsubstituted in the cytosol. Teichoic acid (unsubstituted) export (EC 3.6.3.40), encoded by G_PA14_71940 and G_PA14_71960.
- peptido_pa + Prenol-45n teichoic acid-alanine substituted <-> Undecaprenyl phosphate + glycerol teichoic acid (n=45), linked, D-ala substituted in the cytosol. Teichoic acid (D-alanine substituted) export (EC 3.6.3.40), encoded by G_PA14_71940 and G_PA14_71960.
- peptido_pa + Prenol-45n teichoic acid-glucose substituted <-> Undecaprenyl phosphate + glycerol teichoic acid (n=45), linked, glucose substituted in the cytosol. Teichoic acid (glucose substituted) export (EC 3.6.3.40), encoded by G_PA14_71940 and G_PA14_71960.
- Undecaprenyl phosphate + UDP-N-acetyl fucosamine <-> UMP + Fuc2NAc-PP-Undecaprenyl in the cytosol. Fuc2NAc-PP-undecap synthesis (EC 2.4.1.-), encoded by G_PA14_23460.
- 70.4959 ATP + 0.188682 L-Glutamate + 66.0235 H2O + 0.000197197 CoA + 0.0440332 Phosphatidylethanolamine (dihexadecanoyl, n-C16:0) + 0.0186792 Phosphatidylethanolamine (dihexadec-9enoyl, n-C16:1) + 0.00190522 Phosphatidylethanolamine (dioctadecanoyl, n-C18:0) + 0.0627923 Phosphatidylethanolamine (dioctadec-11-enoyl, n-C18:1) + 0.011562 Phosphatidylglycerol (dihexadecanoyl, n-C16:0) + 0.00349713 Phosphatidylglycerol (dihexadec-9-enoyl, n-C16:1) + 0.000388243 Phosphatidylglycerol (dioctadecanoyl, n-C18:0) + 0.0106414 Phosphatidylglycerol (dioctadec-11-enoyl, n-C18:1) + 0.161058 GTP + 0.54511 L-Leucine + 0.23376 L-Aspartate + 0.511459 L-Alanine + 0.266984 L-Glutamine + 0.0442179 L-Cysteine + 0.243866 L-Serine + 0.185158 L-Threonine + 0.095543 L-Histidine + 0.000262925 Thiamine diphosphate + 0.161116 CTP + 0.0127329 DATP + 0.0250501 DGTP + 0.0760532 Putrescine + 0.367824 Glycine + 0.0904991 L-Methionine + 0.116304 L-Asparagine + 0.334718 L-Arginine + 0.22318 L-Proline + 0.12681 L-Lysine + 0.155476 L-Phenylalanine + 0.183382 L-Isoleucine + 0.0818728 UTP + 0.0250501 DCTP + 0.000262925 5,10-Methylenetetrahydrofolate + 0.0127329 DTTP + 0.0656049 L-Tryptophan + 0.300757 L-Valine + 0.111113 L-Tyrosine + 0.181524 Glycogen + 0.000262925 Ubiquinol-9 + 0.0629017 peptido_pa + 0.00125238 pe170cyc + 0.00278455 pe190cyc + 0.000729427 pg170cyc + 0.00145885 pg190cyc + 0.000494264 clpn170cyc + 0.000900876 clpn190cyc + 0.000262925 [2Fe-2S] iron-sulfur cluster + 0.0218083 Pseudomonas aeruginosa LPS core + KDO2-lipidA + 0.00723622 Cardiolipin (tetrahexadecanoyl, n-C16:0) + 0.00383481 Cardiolipin (tetrahexadec-9-enoyl, n-C16:1) + 0.000348176 Cardiolipin (tetraoctadecanoyl, n-C18:0) + 0.0109469 Cardiolipin (tetraoctadec-11-enoyl, n-C18:1) -> 70.4139 ADP + 70.4139 Phosphate + 70.4139 H+ + 0.561556 Diphosphate in the cytosol. Changed stoichiometry from original (RNA, Glycogen, Formula Wts), scaled, no gene assigned.
- 70.4959 ATP + 0.188682 L-Glutamate + 66.0235 H2O + 0.000197197 CoA + 0.044065 Phosphatidylethanolamine (dihexadecanoyl, n-C16:0) + 0.0186926 Phosphatidylethanolamine (dihexadec-9enoyl, n-C16:1) + 0.0019066 Phosphatidylethanolamine (dioctadecanoyl, n-C18:0) + 0.0628377 Phosphatidylethanolamine (dioctadec-11-enoyl, n-C18:1) + 0.0115703 Phosphatidylglycerol (dihexadecanoyl, n-C16:0) + 0.00349966 Phosphatidylglycerol (dihexadec-9-enoyl, n-C16:1) + 0.000388524 Phosphatidylglycerol (dioctadecanoyl, n-C18:0) + 0.0106491 Phosphatidylglycerol (dioctadec-11-enoyl, n-C18:1) + 0.161058 GTP + 0.54511 L-Leucine + 0.23376 L-Aspartate + 0.511459 L-Alanine + 0.266984 L-Glutamine + 0.0442179 L-Cysteine + 0.243866 L-Serine + 0.185158 L-Threonine + 0.095543 L-Histidine + 0.161116 CTP + 0.0127329 DATP + 0.0250501 DGTP + 0.0760532 Putrescine + 0.367824 Glycine + 0.0904991 L-Methionine + 0.116304 L-Asparagine + 0.334718 L-Arginine + 0.22318 L-Proline + 0.12681 L-Lysine + 0.155476 L-Phenylalanine + 0.183382 L-Isoleucine + 0.0818728 UTP + 0.0250501 DCTP + 0.000262925 5,10-Methylenetetrahydrofolate + 0.0127329 DTTP + 0.0656049 L-Tryptophan + 0.300757 L-Valine + 0.111113 L-Tyrosine + 0.181524 Glycogen + 0.000262925 Ubiquinol-9 + 0.0629017 peptido_pa + 0.00125329 pe170cyc + 0.00278656 pe190cyc + 0.000729953 pg170cyc + 0.00145991 pg190cyc + 0.000494621 clpn170cyc + 0.000901526 clpn190cyc + 0.000262925 [2Fe-2S] iron-sulfur cluster + 0.0218083 Pseudomonas aeruginosa LPS core + KDO2-lipidA + 0.00724145 Cardiolipin (tetrahexadecanoyl, n-C16:0) + 0.00383758 Cardiolipin (tetrahexadec-9-enoyl, n-C16:1) + 0.000348428 Cardiolipin (tetraoctadecanoyl, n-C18:0) + 0.0109548 Cardiolipin (tetraoctadec-11-enoyl, n-C18:1) -> 70.4139 ADP + 70.4139 Phosphate + 70.4139 H+ + 0.561556 Diphosphate in the cytosol. Changed stoichiometry from original (RNA, Glycogen, Formula Wts), scaled, no gene assigned.
- ATP + H+ + Adenosyl cobinamide -> ADP + Adenosyl-cobinamide phosphate in the cytosol. COBK1 (EC 2.7.7.62, 2.7.1.156), encoded by G_PA14_47680.
- H+ + GTP + Adenosyl cobinamide -> GDP + Adenosyl-cobinamide phosphate in the cytosol. COBK2 (EC 2.7.7.62, 2.7.1.156), encoded by G_PA14_47680.
- 0.5 O2 + 2-nonaprenylphenol -> 2-nonaprenyl-6-hydroxyphenol in the cytosol. 2-octaprenylphenol hydroxylase, encoded by G_PA14_66920.
- S-Adenosyl-L-methionine + 2-nonaprenyl-6-hydroxyphenol <-> H+ + S-Adenosyl-L-homocysteine + 2-nonaprenyl-6-methoxyphenol in the cytosol. Dimethyladenosine transferase (EC 2.1.1.222, 2.1.1.64), encoded by G_PA14_23220.
- 0.5 O2 + 2-nonaprenyl-6-methoxyphenol -> 2-nonaprenyl-6-methoxy-1,4-benzoquinol in the cytosol. 2-octaprenyl-6-methoxyphenol hydroxylase (EC 1.14.13.-), encoded by G_PA14_68980.
- S-Adenosyl-L-methionine + 2-nonaprenyl-6-methoxy-1,4-benzoquinol <-> H+ + S-Adenosyl-L-homocysteine + 2-nonaprenyl-3-methyl-6-methoxy-1,4-benzoquinol in the cytosol. Ubiquinone biosynthesis methyltransferase COQ5, mitochondrial (EC 2.1.1.201, 2.1.1.163), encoded by G_PA14_66900.
- 0.5 O2 + 2-nonaprenyl-3-methyl-6-methoxy-1,4-benzoquinol -> 3-Demethylubiquinol-9 in the cytosol. rxn12880 (EC 1.14.13.-), encoded by G_PA14_08400 or G_PA14_68955.
- NAD+ + Prephenate + 2-nonaprenyl-3-methyl-6-methoxy-1,4-benzoquinol -> NADH + CO2 + Phenylpyruvate + 3-Demethylubiquinol-9 in the cytosol. rxn12880_pphn, encoded by G_PA14_13290 and G_PA14_13300.
- NAD+ + Prephenate + 2-nonaprenyl-6-methoxyphenol -> NADH + CO2 + Phenylpyruvate + 2-nonaprenyl-6-methoxy-1,4-benzoquinol in the cytosol. 2-octaprenyl-6-methoxyphenol hydroxylase, encoded by G_PA14_13290 and G_PA14_13300.
- Isopentenyl diphosphate + All-trans-Octaprenyl diphosphate -> Diphosphate + Solanesyl diphosphate in the cytosol. (E)-octaprenyl-diphosphate:isopentenyl-diphosphate (EC 2.5.1.90), encoded by G_PA14_60470.
- Cis-hexadec-9-enoyl-[acyl-carrier protein] (n-C16:1) + 1-hexadecanoyl-sn-glycerol 3-phosphate -> Acyl carrier protein + pa160161 in the cytosol. rPY00162 (EC 2.3.1.51), encoded by G_PA14_00060 or G_PA14_31750.
- H+ + CTP + pa160161 -> Diphosphate + CDP-pa160161 in the cytosol. rPY00163 (EC 2.7.7.41), encoded by G_PA14_17120 or G_PA14_31760.
- L-Serine + CDP-pa160161 -> H+ + CMP + ps160161 in the cytosol. rPY00164 (EC 2.7.8.8), encoded by G_PA14_62120.
- H+ + ps160161 -> CO2 + pe160161 in the cytosol. rPY00165 (EC 4.1.1.65), encoded by G_PA14_65500.
- S-Adenosyl-L-methionine + pe160161 -> H+ + pe170cyc in the cytosol. rPY00166, no gene assigned.
- Glycerol 3-phosphate + CDP-pa160161 -> H+ + CMP + pgp160161 in the cytosol. rPY00172 (EC 2.7.8.5), encoded by G_PA14_31700 or G_PA14_30670.
- H2O + pgp160161 -> Phosphate + pg160161 in the cytosol. rPY00173 (EC 3.1.3.27), encoded by G_PA14_11470.
- S-Adenosyl-L-methionine + pg160161 -> H+ + pg170cyc in the cytosol. rPY00174, no gene assigned.
- 2 pg160161 -> Glycerol + clpn160161 in the cytosol. rPY00184 (EC 2.7.8.-), encoded by G_PA14_71220.
- S-Adenosyl-L-methionine + 2 clpn160161 -> 2 H+ + clpn170cyc in the cytosol. rPY00180, no gene assigned.
- 2 Phosphatidylglycerol (dihexadecanoyl, n-C16:0) <-> Glycerol + Cardiolipin (tetrahexadecanoyl, n-C16:0) in the cytosol. cardiolipin synthase (periplasmic, n-C16:0) (EC 2.7.8.-), encoded by G_PA14_71220.
- 2 Phosphatidylglycerol (dihexadec-9-enoyl, n-C16:1) <-> Glycerol + Cardiolipin (tetrahexadec-9-enoyl, n-C16:1) in the cytosol. cardiolipin synthase (periplasmic, n-C16:1) (EC 2.7.8.-), encoded by G_PA14_71220.
- 2 Phosphatidylglycerol (dioctadecanoyl, n-C18:0) <-> Glycerol + Cardiolipin (tetraoctadecanoyl, n-C18:0) in the cytosol. cardiolipin synthase (periplasmic, n-C18:0) (EC 2.7.8.-), encoded by G_PA14_71220.
- 2 Phosphatidylglycerol (dioctadec-11-enoyl, n-C18:1) <-> Glycerol + Cardiolipin (tetraoctadec-11-enoyl, n-C18:1) in the cytosol. cardiolipin synthase (periplasmic, n-C18:1) (EC 2.7.8.-), encoded by G_PA14_71220.
- Cis-octadec-11-enoyl-[acyl-carrier protein] (n-C18:1) + 1-octadecanoyl-sn-glycerol 3-phosphate -> Acyl carrier protein + pa180181 in the cytosol. rPY00167 (EC 2.3.1.51), encoded by G_PA14_00060 or G_PA14_31750.
- H+ + CTP + pa180181 -> Diphosphate + CDP-pa180181 in the cytosol. rPY00168 (EC 2.7.7.41), encoded by G_PA14_17120 or G_PA14_31760.
- L-Serine + CDP-pa180181 -> H+ + CMP + ps180181 in the cytosol. rPY00169 (EC 2.7.8.8), encoded by G_PA14_62120.
- H+ + ps180181 -> CO2 + pe180181 in the cytosol. rPY00170 (EC 4.1.1.65), encoded by G_PA14_65500.
- S-Adenosyl-L-methionine + pe180181 -> H+ + pe190cyc in the cytosol. rPY00171, no gene assigned.
- Glycerol 3-phosphate + CDP-pa180181 -> H+ + CMP + pgp180181 in the cytosol. rPY00175 (EC 2.7.8.5), encoded by G_PA14_31700 or G_PA14_30670.
- H2O + pgp180181 -> Phosphate + pg180181 in the cytosol. rPY00176 (EC 3.1.3.27), encoded by G_PA14_11470.
- S-Adenosyl-L-methionine + pg180181 -> H+ + pg190cyc in the cytosol. rPY00177, no gene assigned.
- 2 pg180181 -> Glycerol + clpn180181 in the cytosol. rPY00183 (EC 2.7.8.-), encoded by G_PA14_71220.
- S-Adenosyl-L-methionine + 2 clpn180181 -> 2 H+ + clpn190cyc in the cytosol. rPY00182, no gene assigned.
- H+ + Malonate -> CO2 + Acetate in the cytosol. malonate decarboxylase (EC 2.3.1.187, 4.1.1.87), encoded by G_PA14_02550 and G_PA14_02570 and G_PA14_02580 and G_PA14_02590.
- 0.5 O2 + Dodecanoyl-ACP (n-C12:0ACP) -> 2-hydroxydodecanoyl-[acyl-carrier protein] in the cytosol. S-2-hydroxylauroyl-ACP synthase (EC 1.14.11.-), encoded by G_PA14_58550 or G_PA14_52150.
- H+ + NADH + Ubiquinone-9 -> NAD+ + Ubiquinol-9 in the cytosol. rJB00263 (EC 1.6.99.3), encoded by G_PA14_58870.
- H+ + NADPH + Ubiquinone-9 -> NADP+ + Ubiquinol-9 in the cytosol. rJB00265 (EC 1.6.5.5, 1.6.5.2), encoded by G_PA14_29460 or G_PA14_00250.
- L-Malate + Ubiquinone-9 -> Oxaloacetate + Ubiquinol-9 in the cytosol. rJB00262 (EC 1.1.5.4), encoded by G_PA14_19470 or G_PA14_61400.
- (S)-Dihydroorotate + Ubiquinone-9 -> Orotate + Ubiquinol-9 in the cytosol. rJB00259i (EC 1.3.5.2), encoded by G_PA14_24640.
- Glycine + 2 pyocyanin <-> CO2 + HCN + 2 reduced pyocyanin in the cytosol. rxn11546 (EC 1.4.99.5), encoded by G_PA14_36330 and G_PA14_36320 and G_PA14_36310.
- NAD+ + CoA + 3-Oxo-2-methylpropanoate <-> NADH + CO2 + Propanoyl-CoA in the cytosol. 2-Methyl-3-oxopropanoate:NAD+ oxidoreductase (CoA-propanoylating) (EC 1.2.1.18, 1.2.1.27), encoded by G_PA14_01600.
- FAD + Choline <-> FADH2 + Betaine aldehyde in the cytosol. choline dehydrogenase (FAD-dependent) (EC 1.1.99.1), encoded by G_PA14_70940 or G_PA14_04780 or G_PA14_16390.
- L-Glutamate + 3-Phosphohydroxypyruvate <-> 2-Oxoglutarate + O-Phospho-L-serine in the cytosol. PSERTr (EC 2.6.1.52), encoded by G_PA14_23270.
- H+ + CoA + 2-Oxoglutarate + pyocyanin -> CO2 + Succinyl-CoA + reduced pyocyanin in the cytosol. AKGDHPYO (EC 1.8.1.4, 1.2.4.2, 2.3.1.61), encoded by G_PA14_63850 and G_PA14_44010 and G_PA14_44000.
- ATP + CoA + Succinate <-> ADP + Phosphate + Succinyl-CoA in the cytosol. SUCOASr (EC 6.2.1.5), encoded by G_PA14_43950 and G_PA14_43940.
- Succinyl-CoA + Oxalate <-> Succinate + Oxalyl-CoA in the cytosol. OXACT, no gene assigned.
- CoA + NADP+ + Glyoxylate <-> H+ + NADPH + Oxalyl-CoA in the cytosol. AGODH, no gene assigned.
- H+ + CoA + 2-Oxoglutarate + phenazine-1-carboxylic acid -> CO2 + Succinyl-CoA + reduced phenazine-1-carboxylic acid in the cytosol. AKGDHPCA (EC 1.8.1.4, 1.2.4.2, 2.3.1.61), encoded by G_PA14_63850 and G_PA14_44010 and G_PA14_44000.
- H+ + NADH + 2-Hydroxy-3-oxopropanoate -> NAD+ + (R)-Glycerate in the cytosol. TRSARrirr (EC 1.1.1.60), encoded by G_PA14_45020.
- H2O + NAD+ + L-Valine -> Ammonium + H+ + NADH + 3-Methyl-2-oxobutanoate in the cytosol. VALDHrirr (EC 1.4.1.9), encoded by G_PA14_19870.
- H+ + NADPH + trans,trans-2,3,4,5-tetradehydroacyl-CoA (C8) <-> NADP+ + Trans-2,3-didehydroacyl-CoA (C8) in the cytosol. 2,4-dienoyl-CoA reductase (C8) (EC 1.3.1.34), encoded by G_PA14_24170.
- H2O + O2 + Sarcosine -> Hydrogen peroxide + Glyoxylate + Methanamine in the cytosol. sarcosine:oxygen oxidoreductase (deaminating) (EC 2.1.1.61, 1.1.5.3, 1.4.3.-, 1.4.3.19, 1.4.99.6, 1.4.99.5), encoded by G_PA14_51040 or G_PA14_60270 or G_PA14_19770 or G_PA14_28180 or G_PA14_47850 or G_PA14_19400 or G_PA14_70100 or G_PA14_36310.
- H+ + NADPH + 2-Dehydro-D-gluconate <-> NADP+ + D-Gluconate in the cytosol. rJB00279_new (EC 1.1.1.215), encoded by G_PA14_13500.
- 2 H+ + Undecaprenyl diphospho N-acetyl-glucosamine + GDP-D-rhamnose -> UMP + rha1glcnacppund in the cytosol. Rha-(a1,3)-GlcNac-pyrophosphorylundecaprenol synthesis (EC 2.4.1.-), encoded by G_PA14_71910.
- 2 GDP-D-rhamnose + rha1glcnacppund -> 2 GMP + rha3glcnacppund in the cytosol. Rha-(a1,3)-Rha-(a1,3)-Rha-(a1,3)-GlcNac-pyrophosphorylundecaprenol synthesis (EC 2.4.1.-), encoded by G_PA14_71920.
- GDP-D-rhamnose + rha3glcnacppund -> GMP + rha4glcnacppund in the cytosol. A-band O-antigen synthesis (EC 2.4.1.-), encoded by G_PA14_71930.
- FADH2 + Ubiquinone-8 -> FAD + Ubiquinol-8 in the cytosol. SUCD4i (EC 1.5.5.1), encoded by G_PA14_25880 and G_PA14_25860 and G_PA14_25840. MetaNetX MNXR104630.
- FADH2 + Ubiquinone-9 -> FAD + Ubiquinol-9 in the cytosol. SUCD4i_q9 (EC 1.5.5.1), encoded by G_PA14_25880 and G_PA14_25860 and G_PA14_25840.
- ATP + H+ + Formate -> H2O + CO2 + DATP in the cytosol. RNTR1_for (EC 1.17.4.2), encoded by G_PA14_39690.
- H+ + GTP + Formate -> H2O + CO2 + DGTP in the cytosol. RNTR2_for (EC 1.17.4.2), encoded by G_PA14_39690.
- H+ + Formate + CTP -> H2O + CO2 + DCTP in the cytosol. RNTR3_for (EC 1.17.4.2), encoded by G_PA14_39690.
- H+ + Formate + UTP -> H2O + CO2 + DUTP in the cytosol. RNTR4_for (EC 1.17.4.2), encoded by G_PA14_39690.
- NAD+ + Meso-2,3-Butanediol <-> H+ + NADH + S Acetoin in the cytosol. BTDD_meso (EC 1.1.1.303, 1.1.1.4, 1.1.1.-), encoded by G_PA14_10230.
- NAD+ + CoA + S Acetoin -> H+ + NADH + Acetyl-CoA + Acetaldehyde in the cytosol. Acetoin dehydrogenase (S-form), encoded by G_PA14_10260 and G_PA14_10250 and G_PA14_10240 and G_PA14_10270.
- Acetaldehyde + 2 Ferrocytochrome c -> Ethanol + 2 Ferricytochrome c in the cytosol. alcohol dehydrogenase (ethanol, ubq8) (EC 1.1.1.1, 1.1.2.8), encoded by G_PA14_38860 and G_PA14_38850.
- 2 Ferricytochrome c + (2S,3S)-Butane-2,3-diol -> 2 Ferrocytochrome c + S Acetoin in the cytosol. BTDD_SS_cyt (EC 1.1.2.8), encoded by G_PA14_38860.
- Acetyl-CoA + 3 dehydrocarnitine <-> Acetoacetate + Glycine betaine coenzyme A in the cytosol. BKACEr, encoded by G_PA14_71150.
- D-Mannose 6-phosphate <-> D-Fructose 6-phosphate in the cytosol. D-Mannose-6-phosphate ketol-isomerase (EC 2.7.7.13, 5.3.1.8), encoded by G_PA14_71970 or G_PA14_18380.
- O2 + Glycine -> Hydrogen peroxide + H+ + Dehydroglycine in the cytosol. GLYCOX2_PA (EC 1.4.3.19), encoded by G_PA14_60270.
- ATP + 3 H+ + NADPH + 1-deoxy-D-xylulose 5-phosphate + Dehydroglycine + IscS with bound sulfur -> 2 H2O + NADP+ + AMP + Diphosphate + IscS sulfur acceptor protein + 2-[(2R,5Z)-2-Carboxy-4-methylthiazol-5(2H)-ylidene]ethyl phosphate in the cytosol. THZPSN3_PA (EC 2.8.1.10), encoded by G_PA14_67580 and G_PA14_04980.
- 2-[(2R,5Z)-2-Carboxy-4-methylthiazol-5(2H)-ylidene]ethyl phosphate -> 2-(2-Carboxy-4-methylthiazol-5-yl)ethyl phosphate in the cytosol. TENI, no gene assigned.
- 2-Methyl-4-amino-5-hydroxymethylpyrimidine diphosphate + 2-(2-Carboxy-4-methylthiazol-5-yl)ethyl phosphate -> H+ + Diphosphate + CO2 + Thiamin monophosphate in the cytosol. TMPPP_PA (EC 2.5.1.3), encoded by G_PA14_12400.
- H2O + Thiamin monophosphate -> Phosphate + Thiamin in the cytosol. THMPPi (EC 3.1.3.1, 3.6.1.-), encoded by G_PA14_65420.
- H2O + H+ + Dehydroglycine -> Ammonium + Glyoxylate in the cytosol. GLYCOX1_PA (EC 1.4.3.19), encoded by G_PA14_60270.
- Hydrogen peroxide + Methanol -> 2 H2O + Formaldehyde in the cytosol. ALCD1_ros (EC 1.11.1.6), encoded by G_PA14_09150 or G_PA14_36810 or G_PA14_61040.
- H2O + FAD + Glycine betaine <-> Formaldehyde + FADH2 + N,N-Dimethylglycine in the cytosol. GLBOX, encoded by G_PA14_71410 and G_PA14_71420.
- H+ + NAD+ + 2 Rubredoxin reduced -> NADH + 2 Rubredoxin oxidized in the cytosol. RDXRx (EC 1.18.1.1), encoded by (G_PA14_70620 and G_PA14_70630) or (G_PA14_70620 and G_PA14_70630).
- H+ + NADP+ + 2 Rubredoxin reduced -> NADPH + 2 Rubredoxin oxidized in the cytosol. RDXRy (EC 1.18.1.1), encoded by (G_PA14_70620 and G_PA14_70630) or (G_PA14_70620 and G_PA14_70630).
- H+ + NADPH + 2 Nitric oxide -> H2O + NADP+ + Nitrous oxide in the cytosol. NODOx2 (EC 1.14.12.17), encoded by G_PA14_29640.
- H+ + NADH + 2 Nitric oxide -> H2O + NAD+ + Nitrous oxide in the cytosol. NODOy2 (EC 1.14.12.17), encoded by G_PA14_29640.
- NAD+ + Prephenate + 2-nonaprenylphenol -> NADH + CO2 + Phenylpyruvate + 2-nonaprenyl-6-hydroxyphenol in the cytosol. 2-octaprenylphenol hydroxylase, encoded by G_PA14_13290 and G_PA14_13300.
- H+ + NADH + pyocyanin -> NAD+ + reduced pyocyanin in the cytosol. NADHPYO, no gene assigned.
- 2 (S)-3-Hydroxydecanoyl-CoA <-> CoA + beta-hydroxydecanoyl-beta-hydroxydecanoyl-S-CoA in the cytosol. poly(3-hydroxyalkanoic acid) synthase (EC 2.3.1.-), encoded by G_PA14_66820 or G_PA14_66840.
- H2O + beta-hydroxydecanoyl-beta-hydroxydecanoyl-S-CoA <-> H+ + CoA + 3-hydroxydecanoyl-3-hydroxydecanoate in the cytosol. unknown enzyme, no gene assigned.
- H+ + NADPH + pyocyanin -> NADP+ + reduced pyocyanin in the cytosol. NADPHPYO, no gene assigned.
- Ammonium + UDP-N-acetyl-D-mannosamine <-> H+ + UDP-N-acetyl-D-mannosamine-3-N in the cytosol. UDP-N-acetyl-mannosamine aminase, no gene assigned.
- UDP-N-acetyl-D-mannosamine (2NAc3N) acid -> UDP-N-acetyl-D-mannosamine (2NAc(CH3C=NH)) acid in the cytosol. UDP-N-acetyl-mannosamine (2NAc3N) acid (CH3C=NH) addase, no gene assigned.
- 0.935 O2 + reduced pyocyanin -> 0.71 H2O + 0.58 H+ + 0.58 O2- + pyocyanin in the extracellular space. PYOO2exNET, no gene assigned.
- 2 H+ + 2 O2- -> O2 + H2O2 in the extracellular space. SPODMex, no gene assigned.
- H+ + NADPH + Dihydroxyacetone phosphate -> NADP+ + Glycerol 3-phosphate in the cytosol. G3PD2i (EC 1.1.1.94), encoded by G_PA14_43640.
- Glycerol 3-phosphate + Ubiquinone-9 -> Dihydroxyacetone phosphate + Ubiquinol-9 in the cytosol. rJB00260 (EC 1.1.5.3), encoded by G_PA14_17930.